A KEGG organism pathway
Organism: Rhodococcus sp. PAMC28705 (Prokaryotes > Bacteria > Actinomycetota > Rhodococcus)
The steps and any description are KEGG's general ones. This genome's genes are matched to them by orthology.
Only part of this genome's gene assignments is listed here.

Reactions
Acetyl-CoA <=> Acetoacetyl-CoA. 2 Acetyl-CoA <=> CoA + Acetoacetyl-CoA (R00238, EC 2.3.1.9). Catalysed by acetyl-CoA C-acetyltransferase: E5769_05845, E5769_18235.
2-C-Methyl-D-erythritol 2,4-cyclodiphosphate => 1-Hydroxy-2-methyl-2-butenyl 4-diphosphate. 2-C-Methyl-D-erythritol 2,4-cyclodiphosphate + 2 Reduced ferredoxin <=> 1-Hydroxy-2-methyl-2-butenyl 4-diphosphate + H2O + 2 Oxidized ferredoxin (R08689, EC 1.17.7.1). Catalysed by (E)-4-hydroxy-3-methylbut-2-enyl-diphosphate synthase: ispG (E5769_11960).
2-C-Methyl-D-erythritol 2,4-cyclodiphosphate => 1-Hydroxy-2-methyl-2-butenyl 4-diphosphate. 1-Hydroxy-2-methyl-2-butenyl 4-diphosphate + H2O + Oxidized flavodoxin <=> 2-C-Methyl-D-erythritol 2,4-cyclodiphosphate + Reduced flavodoxin (R10859, EC 1.17.7.3). Catalysed by (E)-4-hydroxy-3-methylbut-2-enyl-diphosphate synthase: ispG.

This pathway is Terpenoid backbone biosynthesis - Rhodococcus sp. PAMC28705.
KEGG pathway rhpm00900
Class: Metabolism > Metabolism of terpenoids and polyketides
